The Consensus Genome-Scale Metabolic Model of Yeast (hongzhonglu/digital_cell_course): tRNA metabolism
Organism: Saccharomyces cerevisiae S288C
25 reactions and 25 genes.

- ATP + L-arginine + tRNA(Arg) → AMP + Arg-tRNA(Arg) + diphosphate in the cytoplasm. arginyl-tRNA synthetase (EC 6.1.1.19), encoded by YDR341C.
- ATP + L-asparagine + tRNA(Asn) → AMP + Asn-tRNA(Asn) + diphosphate in the cytoplasm. Asparaginyl-tRNA synthetase (EC 6.1.1.22), encoded by DED81. PMID 9605503.
- ATP + L-aspartate + tRNA(Asp) → AMP + Asp-tRNA(Asp) + diphosphate in the cytoplasm. Aspartyl-tRNA synthetase (EC 6.1.1.12), encoded by DPS1. PMID 3902099.
- ATP + L-cysteine + tRNA(Cys) → AMP + Cys-tRNA(Cys) + diphosphate in the cytoplasm. cysteinyl-tRNA synthetase (EC 6.1.1.16), encoded by CRS1. PMID 9523015.
- ATP + L-glutamine + tRNA(Gln) → AMP + diphosphate + Gln-tRNA(Gln) in the cytoplasm. glutaminyl-tRNA synthetase (EC 6.1.1.18), encoded by GLN4. PMID 2991203.
- ATP + L-glutamate + tRNA(Glu) → AMP + diphosphate + Glu-tRNA(Glu) in the cytoplasm. glutamyl-tRNA synthetase (EC 6.1.1.17), encoded by GUS1.
- ATP + L-histidine + tRNA(His) → AMP + diphosphate + His-tRNA(His) in the cytoplasm. histidyl-tRNA synthetase (EC 6.1.1.21), encoded by HTS1. PMID 1459448.
- ATP + L-histidine + tRNA(His) → AMP + diphosphate + His-tRNA(His) in the mitochondrion. histidyl-tRNA synthetase (EC 6.1.1.21), encoded by HTS1. PMID 1459448.
- ATP + L-isoleucine + tRNA(Ile) → AMP + diphosphate + Ile-tRNA(Ile) in the cytoplasm. isoleucyl-tRNA synthetase (EC 6.1.1.5), encoded by ILS1. PMID 7619074.
- ATP + L-leucine + tRNA(Leu) → AMP + diphosphate + Leu-tRNA(Leu) in the cytoplasm. leucyl-tRNA synthetase (EC 6.1.1.4), encoded by CDC60. PMID 9742237.
- ATP + L-lysine + tRNA(Lys) → AMP + diphosphate + Lys-tRNA(Lys) in the cytoplasm. lysyl-tRNA synthetase (EC 6.1.1.6), encoded by KRS1. PMID 2903861.
- ATP + L-methionine + tRNA(Met) → AMP + diphosphate + Met-tRNA(Met) in the cytoplasm. methionyl-tRNA synthetase (EC 6.1.1.10), encoded by MES1. PMID 6304034.
- ATP + L-phenylalanine + tRNA(Phe) → AMP + diphosphate + Phe-tRNA(Phe) in the cytoplasm. phenylalanyl-tRNA synthetase (EC 6.1.1.20), encoded by FRS2 and FRS1. PMID 3049607.
- ATP + L-proline + tRNA(Pro) → AMP + diphosphate + Pro-tRNA(Pro) in the cytoplasm. prolyl-tRNA synthetase (EC 6.1.1.15), encoded by YHR020W. model.S(601,719) curated (PR #222)
- ATP + L-serine + tRNA(Ser) → AMP + diphosphate + Ser-tRNA(Ser) in the cytoplasm. seryl-tRNA synthetase (EC 6.1.1.11), encoded by SES1 or DIA4. PMID 3031581.
- ATP + L-threonine + tRNA(Thr) → AMP + diphosphate + Thr-tRNA(Thr) in the cytoplasm. threonyl-tRNA synthetase (EC 6.1.1.3), encoded by THS1. PMID 2995918.
- ATP + L-tryptophan + tRNA(Trp) → AMP + diphosphate + Trp-tRNA(Trp) in the cytoplasm. tryptophanyl-tRNA synthetase (EC 6.1.1.2), encoded by WRS1. PMID 9046085.
- ATP + L-valine + tRNA(Val) → AMP + diphosphate + Val-tRNA(Val) in the cytoplasm. valyl-tRNA synthetase (EC 6.1.1.9), encoded by VAS1. PMID 3294828.
- ATP + L-valine + tRNA(Val) → AMP + diphosphate + Val-tRNA(Val) in the mitochondrion. valyl-tRNA synthetase (EC 6.1.1.9), encoded by VAS1. PMID 3294828.
- ATP + L-proline + tRNA(Pro) → AMP + diphosphate + Pro-tRNA(Pro) in the mitochondrion. L-proline:tRNA(Pro) ligase (AMP-forming) (EC 6.1.1.15), encoded by AIM10. added after new annotation (PR #142)
- H2O + Glycyl-tRNA(Ala) ⇌ H+ + L-glycine + tRNA(Ala) in the cytoplasm. D-aminoacyl-tRNA deacylase (DTD) (EC 3.1.1.96) (D-tyrosyl-tRNA(Tyr) deacylase) (Gly-tRNA(Ala) deacylase) (EC 3.1.1.-), encoded by DTD1. added after new annotation (PR #142) | model.S(601,3584) curated (PR #222)
- ATP + L-glycine + tRNA(Gly) → AMP + diphosphate + Gly-tRNA(Gly) in the cytoplasm. glycyl-tRNA synthetase (EC 6.1.1.14), encoded by GRS1 or GRS2. PMID 10874035.
- ATP + L-alanine + tRNA(Ala) → Ala-tRNA(Ala) + AMP + diphosphate in the cytoplasm. alanyl-tRNA synthetase (EC 6.1.1.7), encoded by ALA1. PMID 7761427.
- H2O + D-tyrosyl-tRNA(Tyr) ⇌ H+ + tRNA(Tyr) + D-tyrosine in the cytoplasm. D-aminoacyl-tRNA deacylase (DTD) (EC 3.1.1.96) (D-tyrosyl-tRNA(Tyr) deacylase) (Gly-tRNA(Ala) deacylase) (EC 3.1.1.-), encoded by DTD1. added after new annotation (PR #142)
- ATP + L-tyrosine + tRNA(Tyr) → AMP + diphosphate + Tyr-tRNA(Tyr) in the cytoplasm. tyrosyl-tRNA synthetase (EC 6.1.1.1), encoded by TYS1. PMID 8509419.

Genes: ALA1, YDR341C, DED81, DPS1, CRS1, GLN4, GUS1, GRS1, GRS2, HTS1, ILS1, CDC60, KRS1, MES1, FRS2, FRS1, YHR020W, SES1, DIA4, THS1, WRS1, TYS1, VAS1, AIM10, DTD1